One subsystem of Brevibacterium_linens_Metacyc (JunGeng/Microbiota-D3), a genome-scale metabolic model of Brevibacterium linens: 3 reactions and 3 genes.

reaction | equation | compartment | EC | gene rule | PMID
guanosine phosphorylase | guanosine + phosphate <-> guanine + alpha-D-ribose-1-phosphate | system | 2.4.2.15, 2.4.2.1 | WP_062862086.1 | -
uridine phosphorylase | phosphate + uridine <-> alpha-D-ribose-1-phosphate + uracil | system | 2.4.2.2, 2.4.2.3 | WP_062862088.1 | -
cytidine kinase | ATP + cytidine -> ADP + CMP + H+ | system | 2.7.1.213 | WP_082819282.1 | -

Genes: WP_062862086.1, WP_082819282.1, WP_062862088.1

Subsystem: nucleoside and nucleotide degradation (archaea)